Lactobacillus casei strain N87 (Tjmoutinho/Lactobacillus), a genome-scale metabolic model of Lacticaseibacillus casei: subsystems with one or two reactions
The model file names no subsystems; reactions are grouped by the subsystem or pathway that their identifiers have in BiGG, VMH, KEGG or MetaCyc, so a group may be only a fragment of its pathway.

Biosynthesis of siderophore group nonribosomal peptides
1. Isochorismate pyruvate-hydrolase (rxn02177_c), EC 3.3.2.1
   H2O + Isochorismate → Pyruvate + 2,3-Dihydroxy-2,3-dihydrobenzoate  (cytosol)
   Genes: 1582__SBML_DOT.SBML_DOT__peg_._1569

Limonene and pinene degradation
1. trans-2-Methyl-5-isopropylhexa-2,5-dienal dehydrogenase (rxn04271_c), EC 1.2.1.-
   H2O + NAD + trans-2-Methyl-5-isopropylhexa-2,5-dienal ⇌ NADH + 2 H+ + trans-2-Methyl-5-isopropylhexa-2,5-dienoic acid  (cytosol)
   Genes: 1582__SBML_DOT.SBML_DOT__peg_._360
2. cis-2-Methyl-5-isopropylhexa-2,5-dienal dehydrogenase (rxn04270_c), EC 1.2.1.-
   H2O + NAD + cis-2-Methyl-5-isopropylhexa-2,5-dienal ⇌ NADH + 2 H+ + cis-2-Methyl-5-isopropylhexa-2,5-dienoic acid  (cytosol)
   Genes: 1582__SBML_DOT.SBML_DOT__peg_._360

S-adenosyl-L-methionine cycle I
1. S-ribosylhomocysteine lyase (rxn05958_c), EC 4.4.1.21
   S-Ribosylhomocysteine → Homocysteine + 4-5-dihydroxy-2-3-pentanedione  (cytosol)
   Genes: 1582__SBML_DOT.SBML_DOT__peg_._1135

superpathway of purines degradation in plants
1. Guanosine aminohydrolase (rxn01547_c), EC 3.5.4.15
   H2O + H+ + Guanosine ⇌ NH3 + Xanthosine  (cytosol)
   Genes: 1582__SBML_DOT.SBML_DOT__peg_._2718

glycerol-3-phosphate to cytochrome bo oxidase electron transfer
1. sn-glycerol 3-phosphate:ubiquinone-8 oxidoreductase (rxn08556_c), EC 1.1.5.3, 1.1.99.5
   Glycerol-3-phosphate + Ubiquinone-8 → Glycerone-phosphate + Ubiquinol-8  (cytosol)
   Genes: 1582__SBML_DOT.SBML_DOT__peg_._1024
2. anaerobic glycerol-3-phosphate dehydrogenase (rxn08558_c), EC 1.1.5.3, 1.1.99.5
   Glycerol-3-phosphate + 2-Demethylmenaquinone 8 ⇌ Glycerone-phosphate + 2-Demethylmenaquinol 8  (cytosol)
   Genes: 1582__SBML_DOT.SBML_DOT__peg_._1024

superpathway of (Kdo)2-lipid A biosynthesis
1. D-arabinose-5-phosphate aldose-ketose-isomerase (rxn01117_c), EC 5.3.1.13
   D-Arabinose5-phosphate ⇌ D-Ribulose5-phosphate  (cytosol)
   Genes: 1582__SBML_DOT.SBML_DOT__peg_._735

(aminomethyl)phosphonate degradation
1. diphosphate phosphohydrolase (rxn00001_c), EC 3.6.1.1
   H2O + PPi → 2 Phosphate + H+  (cytosol)
   Genes: 1582__SBML_DOT.SBML_DOT__peg_._2705

beta-Alanine metabolism
1. N-Acetyl-beta-alanine amidohydrolase (rxn00658_c), EC 3.5.1.21
   H2O + N-Acetyl-beta-alanine ⇌ Acetate + beta-Alanine  (cytosol)
   Genes: 1582__SBML_DOT.SBML_DOT__peg_._1408
2. beta-alanyl-CoA ammonia-lyase (acryloyl-CoA-forming) (rxn02182_c), EC 4.3.1.6
   beta-Alanyl-CoA ⇌ NH3 + Acrylyl-CoA  (cytosol)
   Genes: 1582__SBML_DOT.SBML_DOT__peg_._566

Phosphonate and phosphinate metabolism
1. CTP:ethanolamine-phosphate cytidylyltransferase (rxn02961_c), EC 2.7.7.14
   CTP + Ciliatine ⇌ PPi + H+ + CMPciliatine  (cytosol)
   Genes: 1582__SBML_DOT.SBML_DOT__peg_._1293

2-deoxy-D-glucose 6-phosphate degradation
1. 2-deoxy-D-gluconate 3-dehydrogenase (rxn02842_c), EC 1.1.1.125
   NAD + 2-Deoxy-D-gluconate ⇌ NADH + H+ + 3-Dehydro-2-deoxy-D-gluconate  (cytosol)
   Genes: 1582__SBML_DOT.SBML_DOT__peg_._734

pyruvate fermentation to opines
1. N-(D-1-carboxyethyl)-beta-alanine:NAD+ oxidoreductase (beta-alanine-forming) (rxn00655_c), EC 1.5.1.26
   H2O + NAD + beta-Alanopine ⇌ NADH + Pyruvate + H+ + beta-Alanine  (cytosol)
   Genes: 1582__SBML_DOT.SBML_DOT__peg_._2673

Fatty Acid Degradation
1. Acetyl-CoA:acetyl-CoA C-acetyltransferase (rxn00178_c), EC 2.3.1.9
   2 Acetyl-CoA ⇌ CoA + Acetoacetyl-CoA  (cytosol)
   Genes: 1582__SBML_DOT.SBML_DOT__peg_._1388 or 1582__SBML_DOT.SBML_DOT__peg_._1388
2. primary_alcohol:NAD+ oxidoreductase (rxn05871_c), EC 1.1.1.1, 1.1.1.71
   NAD + 1-Alcohol ⇌ NADH + H+ + RCHO  (cytosol)
   Genes: 1582__SBML_DOT.SBML_DOT__peg_._1142 or 1582__SBML_DOT.SBML_DOT__peg_._761

Steroid biosynthesis
1. rxn07312 (rxn07312_c), EC 2.1.1.41
   S-Adenosyl-L-methionine + Cycloartenol ⇌ S-Adenosyl-homocysteine + H+ + 24-Methylenecycloartanol  (cytosol)
   Genes: 1582__SBML_DOT.SBML_DOT__peg_._2672
2. S-Adenosyl-L-methionine:zymosterol C-methyltransferase (rxn03063_c), EC 2.1.1.41
   S-Adenosyl-L-methionine + Zymosterol ⇌ S-Adenosyl-homocysteine + H+ + Fecosterol  (cytosol)
   Genes: 1582__SBML_DOT.SBML_DOT__peg_._2672

Cyanoamino acid metabolism
1. (5-Glutamyl)-peptide:amino-acid 5-glutamyltransferase (rxn02791_c), EC 2.3.2.2
   L-Glutamate + L-3-Cyanoalanine ⇌ H2O + gamma-Glutamyl-beta-cyanoalanine  (cytosol)
   Genes: 1582__SBML_DOT.SBML_DOT__peg_._272
2. (Z)-phenylacetaldehyde-oxime hydro-lyase (rxn07454_c), EC 4.99.1.7
   (Z)-Phenylacetaldehyde oxime ⇌ H2O + Benzyl cyanide  (cytosol)
   Genes: 1582__SBML_DOT.SBML_DOT__peg_._927

fructan biosynthesis
1. sucrose:sucrose 1'-beta-D-fructosyltransferase (rxn00012_c), EC 2.4.1.99
   2 Sucrose ⇌ D-Glucose + 1F-beta-D-Fructosylsucrose  (cytosol)
   Genes: 1582__SBML_DOT.SBML_DOT__peg_._1406 or 1582__SBML_DOT.SBML_DOT__peg_._645

glycerol degradation I
1. glycerol transport in/out via diffusion reversible (rxn05581_c)
   Glycerol [cytosol] ⇌ Glycerol [extracellular]
   Genes: 1582__SBML_DOT.SBML_DOT__peg_._1023 or 1582__SBML_DOT.SBML_DOT__peg_._1182

citrate lyase activation
1. ATP:3'-dephospho-CoA 5-triphosphoribosyltransferase (rxn09320_c), EC 2.4.2.52, 2.7.8.25
   ATP + Dephospho-CoA ⇌ Adenine + 2'-(5''-triphosphoribosyl)-3'-dephospho-CoA  (cytosol)
   Genes: 1582__SBML_DOT.SBML_DOT__peg_._2444

Clavulanic acid biosynthesis
1. rxn03762 (rxn03762_c), EC 2.5.1.66
   L-Arginine + Glyceraldehyde3-phosphate ⇌ Phosphate + H+ + L-N2-(2-Carboxyethyl)arginine  (cytosol)
   Genes: 1582__SBML_DOT.SBML_DOT__peg_._916

Aminobenzoate degradation
1. Acylamide aminohydrolase (rxn03869_c), EC 3.5.1.4
   H2O + Benzamide → NH3 + Benzoate  (cytosol)
   Genes: 1582__SBML_DOT.SBML_DOT__peg_._488

Synthesis and degradation of ketone bodies
1. succinyl-CoA:acetoacetate CoA-transferase (rxn00290_c), EC 2.8.3.5
   Succinyl-CoA + Acetoacetate ⇌ Succinate + Acetoacetyl-CoA  (cytosol)
   Genes: 1582__SBML_DOT.SBML_DOT__peg_._1728
2. acetyl-CoA:acetoacetyl-CoA C-acetyltransferase (thioester-hydrolysing, carboxymethyl-forming) (rxn01454_c), EC 2.3.3.10, 4.1.3.5
   H2O + Acetyl-CoA + Acetoacetyl-CoA → CoA + H+ + HMG-CoA  (cytosol)
   Genes: 1582__SBML_DOT.SBML_DOT__peg_._1386

Phenylalanine, tyrosine and tryptophan biosynthesis
1. Shikimate:NADP+ 3-oxidoreductase (rxn01740_c), EC 1.1.1.25, 1.1.1.282
   NADP + Shikimate ⇌ NADPH + H+ + 3-Dehydroshikimate  (cytosol)
   Genes: 1582__SBML_DOT.SBML_DOT__peg_._1510 or 1582__SBML_DOT.SBML_DOT__peg_._1512
2. L-arogenate:2-oxoglutarate aminotransferase (rxn01270_c), EC 2.6.1.57, 2.6.1.78
   Oxaloacetate + Pretyrosine ⇌ L-Aspartate + Prephenate  (cytosol)
   Genes: 1582__SBML_DOT.SBML_DOT__peg_._102 or 1582__SBML_DOT.SBML_DOT__peg_._1154

Arachidonic acid metabolism
1. Glutathione: 15-HPETE oxidoreductase (rxn04841_c), EC 1.11.1.9
   2 GSH + 15(S)-HPETE ⇌ H2O + Oxidized glutathione + 15(S)-HETE  (cytosol)
   Genes: 1582__SBML_DOT.SBML_DOT__peg_._1251
2. Glutathione: 5-HPETE oxidoreductase (rxn04840_c), EC 1.11.1.9
   2 GSH + 5(S)-HPETE ⇌ H2O + Oxidized glutathione + 5-HETE  (cytosol)
   Genes: 1582__SBML_DOT.SBML_DOT__peg_._1251

Ether lipid metabolism
1. rxn07261 (rxn07261_c), EC 2.7.8.1
   CMP + 2 H+ + Plasmenylethanolamine ⇌ CDPethanolamine + 1-Alkenyl-2-acylglycerol  (cytosol)
   Genes: 1582__SBML_DOT.SBML_DOT__peg_._2558
2. CDPethanolamine:1-alkyl-2-acylglycerol ethanolaminephosphotransferase (rxn07100_c), EC 2.7.8.1
   CDPethanolamine + 1-Alkyl-2-acylglycerol ⇌ CMP + 2 H+ + 1-Alkyl-2-acylglycerophosphoethanolamine  (cytosol)
   Genes: 1582__SBML_DOT.SBML_DOT__peg_._2558

Lipoic acid metabolism
1. ATP:lipoate adenylyltransferase (rxn07584_c), EC 2.7.7.63
   ATP + Lipoate ⇌ PPi + Lipoyl-AMP  (cytosol)
   Genes: 1582__SBML_DOT.SBML_DOT__peg_._2758

succinoglycan biosynthesis
1. UDP galactose:undecaprenyl-phosphate galactose phosphotransferase (rxn01119_c), EC 2.7.8.6
   UDP-galactose + Undecaprenylphosphate ⇌ UMP + alpha-D-Galactosyl-diphosphoundecaprenol  (cytosol)
   Genes: 1582__SBML_DOT.SBML_DOT__peg_._2133 or 1582__SBML_DOT.SBML_DOT__peg_._2166

Selenocompound metabolism
1. selenophosphate:L-seryl-tRNASec selenium transferase (rxn09244_c), EC 2.9.1.1
   H+ + Selenophosphate + L-Seryl-tRNA(Sec) ⇌ Phosphate + L-Selenocysteinyl-tRNA(Sec)  (cytosol)
   Genes: 1582__SBML_DOT.SBML_DOT__peg_._1299 or 1582__SBML_DOT.SBML_DOT__peg_._2281

Polycyclic aromatic hydrocarbon degradation
1. rxn03921 (rxn03921_c), EC 1.2.1.-
   H2O + NAD + 1-Hydroxy-2-naphthaldehyde ⇌ NADH + 2 H+ + 1-Hydroxy-2-naphthoate  (cytosol)
   Genes: 1582__SBML_DOT.SBML_DOT__peg_._360
2. 2-formylbenzoate:NAD+ oxidoreductase (rxn03915_c), EC 1.2.1.78
   H2O + NAD + o-Formylbenzoic acid ⇌ NADH + 2 H+ + Phthalate  (cytosol)
   Genes: 1582__SBML_DOT.SBML_DOT__peg_._360

Lysine degradation
1. 6-Amino-2-oxohexanoate cyclation (rxn02916_c)
   2-Oxo-6-aminocaproate → H2O + H+ + delta1-Piperideine-2-carboxylate  (cytosol)
2. N2-(D-1-carboxylethyl)-L-lysine:NADP+ oxidoreductase (L-lysine-forming) (rxn00314_c), EC 1.5.1.16
   H2O + NADP + Lysopine ⇌ NADPH + Pyruvate + L-Lysine + H+  (cytosol)
   Genes: 1582__SBML_DOT.SBML_DOT__peg_._1409

Flavone and flavonol biosynthesis
1. S-Adenosyl-L-methionine:5,7,4'-trihydroxyflavone 4'-O-methyltransferase (rxn02548_c), EC 2.1.1.75
   S-Adenosyl-L-methionine + Apigenin ⇌ S-Adenosyl-homocysteine + H+ + Acacetin  (cytosol)
   Genes: 1582__SBML_DOT.SBML_DOT__peg_._154

rubber biosynthesis
1. Farnesyl diphosphate:Isopentenyl diphosphate farnesyl cistransferase (rxn03843_c), EC 2.5.1.-
   Isopentenyldiphosphate + Farnesyldiphosphate → PPi + H+ + trans,trans,cis-Geranylgeranyl diphosphate  (cytosol)
   Genes: 1582__SBML_DOT.SBML_DOT__peg_._2861

Nitrogen metabolism
1. nitrite:NADP+ oxidoreductase (rxn00572_c), EC 1.7.1.2, 1.7.1.3
   H2O + NADP + Nitrite ⇌ NADPH + H+ + Nitrate  (cytosol)
   Genes: 1582__SBML_DOT.SBML_DOT__peg_._1234

sophoraflavanone G biosynthesis
1. dimethylallyl-diphosphate:leachianone-G 2''-dimethylallyltransferase (rxn14090_c), EC 2.5.1.71
   DMAPP + Leachianone G ⇌ PPi + H+ + Sophoraflavanone G  (cytosol)
   Genes: 1582__SBML_DOT.SBML_DOT__peg_._2938

glycerol degradation V
1. Phosphoenolpyruvate:glycerone phosphotransferase (rxn00745_c), EC 2.7.1.121
   Phosphoenolpyruvate + Glycerone ⇌ Pyruvate + Glycerone-phosphate  (cytosol)
   Genes: 1582__SBML_DOT.SBML_DOT__peg_._1557 or 1582__SBML_DOT.SBML_DOT__peg_._1557 or 1582__SBML_DOT.SBML_DOT__peg_._1556 or 1582__SBML_DOT.SBML_DOT__peg_._1555

heterolactic fermentation
1. rxn11040 (rxn11040_c), EC 1.1.1.343, 1.1.1.44
   NAD + 6-Phospho-D-gluconate ⇌ NADH + CO2 + D-Ribulose5-phosphate  (cytosol)
   Genes: 1582__SBML_DOT.SBML_DOT__peg_._1287 or 1582__SBML_DOT.SBML_DOT__peg_._216

ATP biosynthesis
1. F(1)-ATPase (rxn10042_c), EC 3.6.3.14, 7.1.2.2
   ADP [cytosol] + Phosphate [cytosol] + 4 H+ [extracellular] ⇌ H2O [cytosol] + ATP [cytosol] + 3 H+ [cytosol]
   Genes: 1582__SBML_DOT.SBML_DOT__peg_._2448 and 1582__SBML_DOT.SBML_DOT__peg_._2449 and 1582__SBML_DOT.SBML_DOT__peg_._2450 and 1582__SBML_DOT.SBML_DOT__peg_._2451 and 1582__SBML_DOT.SBML_DOT__peg_._2452

D-Alanine metabolism
1. alanine racemase (rxn00283_c), EC 5.1.1.1
   L-Alanine ⇌ D-Alanine  (cytosol)
   Genes: 1582__SBML_DOT.SBML_DOT__peg_._927 or 1582__SBML_DOT.SBML_DOT__peg_._232
2. D-AlanineD-Alanine ligase (ADP-forming) (rxn00851_c), EC 6.3.2.4
   ATP + 2 D-Alanine → ADP + Phosphate + H+ + Ala-Ala  (cytosol)

Lipopolysaccharide biosynthesis
1. CTP:3-deoxy-D-manno-octulosonate cytidylyltransferase (rxn02405_c), EC 2.7.7.38
   CTP + KDO → PPi + H+ + CMP-KDO  (cytosol)
   Genes: 1582__SBML_DOT.SBML_DOT__peg_._2860

superpathway of methylglyoxal degradation
1. D-lactate dehydrogenase (rxn08783_c), EC 1.1.-.-, 1.1.2.4, 1.1.5.-
   D-Lactate + Ubiquinone-8 → Pyruvate + Ubiquinol-8  (cytosol)
   Genes: 1582__SBML_DOT.SBML_DOT__peg_._103 or 1582__SBML_DOT.SBML_DOT__peg_._316

aerobic respiration I (cytochrome c)
1. dihydronicotinamide adenine dinucleotide-coenzyme Q reductase (rxn08975_c), EC 1.6.5.2, 1.6.5.3, 1.6.5.9
   NADH + H+ + Ubiquinone-8 → NAD + Ubiquinol-8  (cytosol)
   Genes: 1582__SBML_DOT.SBML_DOT__peg_._373

dibenzothiophene desulfurization
1. 2'-hydroxybiphenyl-2-sulfinate sulfohydrolase (rxn05060_c), EC 3.13.1.3
   H2O + 2'-Hydroxybiphenyl-2-sulfinate ⇌ Sulfite + 2-Biphenylol  (cytosol)
   Genes: 1582__SBML_DOT.SBML_DOT__peg_._1609 or 1582__SBML_DOT.SBML_DOT__peg_._750

lactose degradation II
1. 3-Ketolactose galactohydrolase (rxn03273_c), EC 3.2.1.23
   H2O + 3-Ketolactose ⇌ beta-D-Glucose + 3-Keto-beta-D-galactose  (cytosol)
   Genes: 1582__SBML_DOT.SBML_DOT__peg_._1683

Carotenoid biosynthesis
1. violaxanthin-neoxanthin isomerase (epoxide-opening) (rxn04757_c), EC 5.3.99.9
   Violaxanthin ⇌ Neoxanthin  (cytosol)
   Genes: 1582__SBML_DOT.SBML_DOT__peg_._128 or 1582__SBML_DOT.SBML_DOT__peg_._1926
2. violaxanthin-neoxanthin isomerase (epoxide-opening) (rxn04760_c), EC 5.3.99.9
   9'-cis-Neoxanthin ⇌ 9-cis-Violaxanthin  (cytosol)
   Genes: 1582__SBML_DOT.SBML_DOT__peg_._128 or 1582__SBML_DOT.SBML_DOT__peg_._1926

ophiobolin F biosynthesis
1. geranylgeranyl-diphosphate:isopentenyl-diphosphate transtransferase (rxn05287_c), EC 2.5.1.81
   Isopentenyldiphosphate + Geranylgeranyl diphosphate → PPi + H+ + pendp  (cytosol)
   Genes: (1582__SBML_DOT.SBML_DOT__peg_._1977 or 1582__SBML_DOT.SBML_DOT__peg_._96) or 1582__SBML_DOT.SBML_DOT__peg_._1978

Metabolism of xenobiotics by cytochrome P450
1. Trichloroethanol:NAD+ oxidoreductase (rxn04908_c), EC 1.1.1.1
   NADH + H+ + Chloral hydrate ⇌ H2O + NAD + Trichloroethanol  (cytosol)
   Genes: 1582__SBML_DOT.SBML_DOT__peg_._1142 or 1582__SBML_DOT.SBML_DOT__peg_._761

Glycosphingolipid biosynthesis - ganglio series
1. CMP-N-acetylneuraminate:alpha-N-acetylneuraminyl-2,3-beta-D-galactoside alpha-2,8-N-acetylneuraminyltransferase (rxn06735_c), EC 2.4.99.8
   CMP-N-acetylneuraminate + GM3 ⇌ CMP + H+ + GD3  (cytosol)
   Genes: 1582__SBML_DOT.SBML_DOT__peg_._2919
2. D-Galactosyl-N-acetyl-D-galactosaminyl-(N-acetylneuraminyl)-D- galactosyl-D-glucosylceramide galactohydrolase (rxn11612_c), EC 3.2.1.23
   H2O + GM1 ⇌ Galactose + GM2  (cytosol)
   Genes: 1582__SBML_DOT.SBML_DOT__peg_._1683

Zeatin biosynthesis
1. 2-Isopentenyl-diphosphate:ATP delta2-isopentenyltransferase (rxn07841_c), EC 2.5.1.-, 2.5.1.112
   ATP + DMAPP ⇌ PPi + H+ + Isopentenyl-ATP  (cytosol)
   Genes: 1582__SBML_DOT.SBML_DOT__peg_._2092
2. 2-Isopentenyl-diphosphate:ADP delta2-isopentenyltransferase (rxn07842_c), EC 2.5.1.-, 2.5.1.112
   ADP + DMAPP ⇌ PPi + H+ + Isopentenyl-ADP  (cytosol)
   Genes: 1582__SBML_DOT.SBML_DOT__peg_._2092

long-chain fatty acid activation
1. acyl-coenzyme A ligase (rxn09449_c), EC 6.2.1.3
   ATP + CoA + ocdca → PPi + AMP + H+ + strcoa  (cytosol)
   Genes: 1582__SBML_DOT.SBML_DOT__peg_._1825
2. acyl-coenzyme A ligase (rxn05736_c), EC 6.2.1.3
   ATP + CoA + Myristic acid → PPi + AMP + H+ + Myristoyl-CoA  (cytosol)
   Genes: 1582__SBML_DOT.SBML_DOT__peg_._1825

L-lysine biosynthesis V
1. rxn04658 (rxn04658_c), EC 1.2.1.-
   NADPH + H+ + N2-Acetyl-L-aminoadipyl-delta-phosphate → NADP + Phosphate + N2-Acetyl-L-aminoadipate semialdehyde  (cytosol)
   Genes: 1582__SBML_DOT.SBML_DOT__peg_._360

superpathway of cytosolic glycolysis (plants), pyruvate dehydrogenase and TCA cycle
1. 2-Oxoglutarate dehydrogenase complex (rxn08094_c), EC 1.2.1.M9, 1.2.4.2, 1.8.1.4
   NAD + CoA + 2-Oxoglutarate ⇌ NADH + CO2 + Succinyl-CoA  (cytosol)
   Genes: 1582__SBML_DOT.SBML_DOT__peg_._1542

Styrene degradation
1. AMID5 (rxn03839_c), EC 3.5.1.4
   H2O + Acrylamide → NH3 + Acrylate  (cytosol)
   Genes: 1582__SBML_DOT.SBML_DOT__peg_._488

C5-Branched dibasic acid metabolism
1. methyloxaloacetate carboxy-lyase (2-oxobutanoate-forming) (rxn00736_c), EC 4.1.1.3
   CO2 + 2-Oxobutyrate ⇌ H+ + Methyloxaloacetate  (cytosol)
   Genes: 1582__SBML_DOT.SBML_DOT__peg_._2787
2. (3S)-citramalyl-CoA hydro-lyase (itaconyl-CoA-forming) (rxn01805_c), EC 4.2.1.56
   L-Citramalyl-CoA ⇌ H2O + Itaconyl-CoA  (cytosol)
   Genes: 1582__SBML_DOT.SBML_DOT__peg_._1635 or 1582__SBML_DOT.SBML_DOT__peg_._790

Tyrosine metabolism
1. 4-Hydroxyphenylpyruvate:oxygen oxidoreductase (decarboxylating) (rxn00033_c), EC 1.2.3.13
   O2 + 2 p-hydroxyphenylpyruvate ⇌ 2 CO2 + 2 4-Hydroxyphenylacetate  (cytosol)
   Genes: 1582__SBML_DOT.SBML_DOT__peg_._120 or 1582__SBML_DOT.SBML_DOT__peg_._1385
2. 3,4-Dihydroxyphenylethyleneglycol:NAD+ oxidoreductase (rxn03333_c), EC 1.1.1.1
   NAD + 3,4-Dihydroxyphenylethyleneglycol ⇌ NADH + H+ + 3,4-Dihydroxymandelaldehyde  (cytosol)
   Genes: 1582__SBML_DOT.SBML_DOT__peg_._1142 or 1582__SBML_DOT.SBML_DOT__peg_._761

sedoheptulose bisphosphate bypass
1. ATP:Sedoheptulose 7-phosphate 1-phosphotransferase (rxn01343_c), EC 2.7.1.11
   ATP + Sedoheptulose7-phosphate ⇌ ADP + H+ + Sedoheptulose 1,7-bisphosphate  (cytosol)
   Genes: 1582__SBML_DOT.SBML_DOT__peg_._2649 or 1582__SBML_DOT.SBML_DOT__peg_._2487

pentose phosphate pathway (oxidative branch) I
1. D-glucose-6-phosphate:NADP+ 1-oxidoreductase (rxn00604_c), EC 1.1.1.363, 1.1.1.49
   NADP + D-glucose-6-phosphate ⇌ NADPH + H+ + 6-phospho-D-glucono-1-5-lactone  (cytosol)
   Genes: 1582__SBML_DOT.SBML_DOT__peg_._1144

2'-deoxymugineic acid phytosiderophore biosynthesis
1. S-adenosyl-L-methionine:S-adenosyl-L-methionine 3-amino-3-carboxypropyltransferase (rxn00055_c), EC 2.5.1.43
   3 S-Adenosyl-L-methionine ⇌ 4 H+ + 3 5-Methylthioadenosine + Nicotianamine  (cytosol)
   Genes: 1582__SBML_DOT.SBML_DOT__peg_._1508

superpathway of pentose and pentitol degradation
1. D-Arabinonate hydro-lyase (rxn02172_c), EC 4.2.1.5
   D-Arabinonate ⇌ H2O + 2-Dehydro-3-deoxy-D-xylonate  (cytosol)
   Genes: 1582__SBML_DOT.SBML_DOT__peg_._1560

enterobacterial common antigen biosynthesis
1. UDP-N-acetyl-D-glucosamine:undecaprenyl-phosphate N-acetyl-D-glucosamine phosphotransferase (rxn08040_c), EC 2.7.8.33
   UDP-N-acetylglucosamine + Undecaprenylphosphate → UMP + Undecaprenyl diphospho N-acetyl-glucosamine  (cytosol)

Benzoate degradation
1. 4-hydroxybenzoate,NADH:oxygen oxidoreductase (1-hydroxylating, decarboxylating) (rxn00961_c), EC 1.14.13.64
   H2O + NAD + CO2 + Quinol → NADH + O2 + 2 H+ + 4-Hydroxybenzoate  (cytosol)

poly(ribitol phosphate) wall teichoic acid biosynthesis I (B. subtilis)
1. UDP-N-acetyl-D-mannosamine:N-acetyl-beta-D-glucosaminyldiphosphoundecaprenol beta-1,4-N-acetylmannosaminyltransferase (rxn03852_c), EC 2.4.1.187
   UDP-N-acetyl-D-mannosamine + Undecaprenyl diphospho N-acetyl-glucosamine → UDP + N-Acetyl-beta-D-mannosaminyl-1,4-N-acetyl-D- glucosaminyldiphosphoundecaprenol  (cytosol)

L-isoleucine degradation I
1. (S)-3-methyl-2-oxopentanoate:NAD+ 2-oxidoreductase (CoA-methylbutanoylating) (rxn02269_c), EC 1.2.1.-, 1.2.1.25
   NAD + CoA + 3MOP → NADH + CO2 + 2-Methylbutyryl-CoA  (cytosol)

L-leucine degradation I
1. 4-methyl-2-oxopentanoate:NAD+ oxidoreductase (CoA-mehtylpropanoylating) (rxn01207_c), EC 1.2.1.25
   NAD + CoA + 4MOP → NADH + CO2 + Isovaleryl-CoA  (cytosol)